One subsystem of Model Exported from COBRA Toolbox (emilpaulitz/PCM), a genome-scale metabolic model of an organism or community that the file does not name: 37 reactions and 4 genes.

reaction | equation | compartment | EC | gene rule | PMID
monogalactosyldiacylglycerol synthase | UDP-alpha-D-galactose [chloroplast] + [GL0201] DG(16:0/16:0) [chloroplastMembrane] + 0.44695 prot_standard [chloroplast] -> Uridine diphosphate [chloroplast] + H+, proton [chloroplast] + [GL0501] MGDG(16:0/16:0) [chloroplastMembrane] | several | 2.4.1.46 | - | -
palmitoyl-(glycerolipid) 7-desaturase | O2, oxygen [chloroplast] + 2 H+, proton [chloroplast] + 2 Reduced ferredoxin [chloroplast] + [GL0501] MGDG(16:0/16:0) [chloroplastMembrane] + 58.5637 prot_G00791 [chloroplast] -> 2 H2O, water [chloroplast] + 2 Oxidized ferredoxin [chloroplast] + [GL0501] MGDG(16:0/16:1(7Z)) [chloroplastMembrane] | several | 1.14.19.42 | ATIshikawa_3G24970 | -
palmitoyl-(glycerolipid) 7-desaturase | O2, oxygen [chloroplast] + 2 H+, proton [chloroplast] + 2 Reduced ferredoxin [chloroplast] + [GL0501] MGDG(16:0/16:1(7Z)) [chloroplastMembrane] + 58.5637 prot_G00791 [chloroplast] -> 2 H2O, water [chloroplast] + 2 Oxidized ferredoxin [chloroplast] + [GL0501] MGDG(16:1(7Z)/16:1(7Z)) [chloroplastMembrane] | several | 1.14.19.42 | ATIshikawa_3G24970 | -
omega-6 fatty acid desaturase, chloroplastic | O2, oxygen [chloroplast] + 2 H+, proton [chloroplast] + 2 Reduced ferredoxin [chloroplast] + [GL0501] MGDG(16:1(7Z)/16:1(7Z)) [chloroplastMembrane] + 91.6688 prot_G01076 [chloroplast] -> 2 H2O, water [chloroplast] + 2 Oxidized ferredoxin [chloroplast] + [GL0501] MGDG(16:1(7Z)/16:2(7Z,10Z)) [chloroplastMembrane] | several | 1.14.19.23 | ATIshikawa_4G38520 | -
omega-6 fatty acid desaturase, chloroplastic | O2, oxygen [chloroplast] + 2 H+, proton [chloroplast] + 2 Reduced ferredoxin [chloroplast] + [GL0501] MGDG(16:1(7Z)/16:2(7Z,10Z)) [chloroplastMembrane] + 91.6688 prot_G01076 [chloroplast] -> 2 H2O, water [chloroplast] + 2 Oxidized ferredoxin [chloroplast] + [GL0501] MGDG(16:2(7Z,10Z)/16:2(7Z,10Z)) [chloroplastMembrane] | several | 1.14.19.23 | ATIshikawa_4G38520 | -
sn-2 acyl-lipid omega-3 desaturase, chloroplastic | O2, oxygen [chloroplast] + 2 H+, proton [chloroplast] + 2 Reduced ferredoxin [chloroplast] + [GL0501] MGDG(16:2(7Z,10Z)/16:2(7Z,10Z)) [chloroplastMembrane] + 70.4363 prot_G00710 [chloroplast] -> 2 H2O, water [chloroplast] + 2 Oxidized ferredoxin [chloroplast] + [GL0501] MGDG(16:2(7Z,10Z)/16:3(7Z,10Z,13Z)) [chloroplastMembrane] | several | 1.14.19.35 | ATIshikawa_3G19990 | -
sn-2 acyl-lipid omega-3 desaturase, chloroplastic | O2, oxygen [chloroplast] + 2 H+, proton [chloroplast] + 2 Reduced ferredoxin [chloroplast] + [GL0501] MGDG(16:2(7Z,10Z)/16:2(7Z,10Z)) [chloroplastMembrane] + 69.0637 prot_G01527 [chloroplast] -> 2 H2O, water [chloroplast] + 2 Oxidized ferredoxin [chloroplast] + [GL0501] MGDG(16:2(7Z,10Z)/16:3(7Z,10Z,13Z)) [chloroplastMembrane] | several | 1.14.19.35 | ATIshikawa_5G14310 | -
omega-6 fatty acid desaturase, chloroplastic | O2, oxygen [chloroplast] + 2 H+, proton [chloroplast] + 2 Reduced ferredoxin [chloroplast] + [GL0501] MGDG(16:0/16:1(7Z)) [chloroplastMembrane] + 91.6688 prot_G01076 [chloroplast] -> 2 H2O, water [chloroplast] + 2 Oxidized ferredoxin [chloroplast] + [GL0501] MGDG(16:0/16:2(7Z,10Z)) [chloroplastMembrane] | several | 1.14.19.23 | ATIshikawa_4G38520 | -
sn-2 acyl-lipid omega-3 desaturase, chloroplastic | O2, oxygen [chloroplast] + 2 H+, proton [chloroplast] + 2 Reduced ferredoxin [chloroplast] + [GL0501] MGDG(16:0/16:2(7Z,10Z)) [chloroplastMembrane] + 70.4363 prot_G00710 [chloroplast] -> 2 H2O, water [chloroplast] + 2 Oxidized ferredoxin [chloroplast] + [GL0501] MGDG(16:0/16:3(7Z,10Z,13Z)) [chloroplastMembrane] | several | 1.14.19.35 | ATIshikawa_3G19990 | -
sn-2 acyl-lipid omega-3 desaturase, chloroplastic | O2, oxygen [chloroplast] + 2 H+, proton [chloroplast] + 2 Reduced ferredoxin [chloroplast] + [GL0501] MGDG(16:0/16:2(7Z,10Z)) [chloroplastMembrane] + 69.0637 prot_G01527 [chloroplast] -> 2 H2O, water [chloroplast] + 2 Oxidized ferredoxin [chloroplast] + [GL0501] MGDG(16:0/16:3(7Z,10Z,13Z)) [chloroplastMembrane] | several | 1.14.19.35 | ATIshikawa_5G14310 | -
palmitoyl-(glycerolipid) 7-desaturase | O2, oxygen [chloroplast] + 2 H+, proton [chloroplast] + 2 Reduced ferredoxin [chloroplast] + [GL0501] MGDG(18:1(9Z)/16:0), prokaryotic [chloroplastMembrane] + 58.5637 prot_G00791 [chloroplast] -> 2 H2O, water [chloroplast] + 2 Oxidized ferredoxin [chloroplast] + [GL0501] MGDG(18:1(9Z)/16:1(7Z)), prokaryotic [chloroplastMembrane] | several | 1.14.19.42 | ATIshikawa_3G24970 | -
omega-6 fatty acid desaturase, chloroplastic | O2, oxygen [chloroplast] + 2 H+, proton [chloroplast] + 2 Reduced ferredoxin [chloroplast] + [GL0501] MGDG(18:1(9Z)/16:1(7Z)), prokaryotic [chloroplastMembrane] + 91.6688 prot_G01076 [chloroplast] -> 2 H2O, water [chloroplast] + 2 Oxidized ferredoxin [chloroplast] + [GL0501] MGDG(18:2(9Z,12Z)/16:1(7Z)), prokaryotic [chloroplastMembrane] | several | 1.14.19.23 | ATIshikawa_4G38520 | -
omega-6 fatty acid desaturase, chloroplastic | O2, oxygen [chloroplast] + 2 H+, proton [chloroplast] + 2 Reduced ferredoxin [chloroplast] + [GL0501] MGDG(18:2(9Z,12Z)/16:1(7Z)), prokaryotic [chloroplastMembrane] + 91.6688 prot_G01076 [chloroplast] -> 2 H2O, water [chloroplast] + 2 Oxidized ferredoxin [chloroplast] + [GL0501] MGDG(18:2(9Z,12Z)/16:2(7Z,10Z)), prokaryotic [chloroplastMembrane] | several | 1.14.19.23 | ATIshikawa_4G38520 | -
sn-2 acyl-lipid omega-3 desaturase, chloroplastic | O2, oxygen [chloroplast] + 2 H+, proton [chloroplast] + 2 Reduced ferredoxin [chloroplast] + [GL0501] MGDG(18:2(9Z,12Z)/16:2(7Z,10Z)), prokaryotic [chloroplastMembrane] + 70.4363 prot_G00710 [chloroplast] -> 2 H2O, water [chloroplast] + 2 Oxidized ferredoxin [chloroplast] + [GL0501] MGDG(18:2(9Z,12Z)/16:3(7Z,10Z,13Z)), prokaryotic [chloroplastMembrane] | several | 1.14.19.35 | ATIshikawa_3G19990 | -
sn-2 acyl-lipid omega-3 desaturase, chloroplastic | O2, oxygen [chloroplast] + 2 H+, proton [chloroplast] + 2 Reduced ferredoxin [chloroplast] + [GL0501] MGDG(18:2(9Z,12Z)/16:3(7Z,10Z,13Z)), prokaryotic [chloroplastMembrane] + 70.4363 prot_G00710 [chloroplast] -> 2 H2O, water [chloroplast] + 2 Oxidized ferredoxin [chloroplast] + [GL0501] MGDG(18:3(9Z,12Z,15Z)/16:3(7Z,10Z,13Z)), prokaryotic [chloroplastMembrane] | several | 1.14.19.35 | ATIshikawa_3G19990 | -
sn-2 acyl-lipid omega-3 desaturase, chloroplastic | O2, oxygen [chloroplast] + 2 H+, proton [chloroplast] + 2 Reduced ferredoxin [chloroplast] + [GL0501] MGDG(18:2(9Z,12Z)/16:3(7Z,10Z,13Z)), prokaryotic [chloroplastMembrane] + 69.0637 prot_G01527 [chloroplast] -> 2 H2O, water [chloroplast] + 2 Oxidized ferredoxin [chloroplast] + [GL0501] MGDG(18:3(9Z,12Z,15Z)/16:3(7Z,10Z,13Z)), prokaryotic [chloroplastMembrane] | several | 1.14.19.35 | ATIshikawa_5G14310 | -
sn-2 acyl-lipid omega-3 desaturase, chloroplastic | O2, oxygen [chloroplast] + 2 H+, proton [chloroplast] + 2 Reduced ferredoxin [chloroplast] + [GL0501] MGDG(18:2(9Z,12Z)/16:2(7Z,10Z)), prokaryotic [chloroplastMembrane] + 69.0637 prot_G01527 [chloroplast] -> 2 H2O, water [chloroplast] + 2 Oxidized ferredoxin [chloroplast] + [GL0501] MGDG(18:2(9Z,12Z)/16:3(7Z,10Z,13Z)), prokaryotic [chloroplastMembrane] | several | 1.14.19.35 | ATIshikawa_5G14310 | -
sn-2 acyl-lipid omega-3 desaturase, chloroplastic | O2, oxygen [chloroplast] + 2 H+, proton [chloroplast] + 2 Reduced ferredoxin [chloroplast] + [GL0501] MGDG(18:2(9Z,12Z)/16:2(7Z,10Z)), prokaryotic [chloroplastMembrane] + 70.4363 prot_G00710 [chloroplast] -> 2 H2O, water [chloroplast] + 2 Oxidized ferredoxin [chloroplast] + [GL0501] MGDG(18:3(9Z,12Z,15Z)/16:2(7Z,10Z)), prokaryotic [chloroplastMembrane] | several | 1.14.19.35 | ATIshikawa_3G19990 | -
sn-2 acyl-lipid omega-3 desaturase, chloroplastic | O2, oxygen [chloroplast] + 2 H+, proton [chloroplast] + 2 Reduced ferredoxin [chloroplast] + [GL0501] MGDG(18:3(9Z,12Z,15Z)/16:2(7Z,10Z)), prokaryotic [chloroplastMembrane] + 70.4363 prot_G00710 [chloroplast] -> 2 H2O, water [chloroplast] + 2 Oxidized ferredoxin [chloroplast] + [GL0501] MGDG(18:3(9Z,12Z,15Z)/16:3(7Z,10Z,13Z)), prokaryotic [chloroplastMembrane] | several | 1.14.19.35 | ATIshikawa_3G19990 | -
sn-2 acyl-lipid omega-3 desaturase, chloroplastic | O2, oxygen [chloroplast] + 2 H+, proton [chloroplast] + 2 Reduced ferredoxin [chloroplast] + [GL0501] MGDG(18:3(9Z,12Z,15Z)/16:2(7Z,10Z)), prokaryotic [chloroplastMembrane] + 69.0637 prot_G01527 [chloroplast] -> 2 H2O, water [chloroplast] + 2 Oxidized ferredoxin [chloroplast] + [GL0501] MGDG(18:3(9Z,12Z,15Z)/16:3(7Z,10Z,13Z)), prokaryotic [chloroplastMembrane] | several | 1.14.19.35 | ATIshikawa_5G14310 | -
sn-2 acyl-lipid omega-3 desaturase, chloroplastic | O2, oxygen [chloroplast] + 2 H+, proton [chloroplast] + 2 Reduced ferredoxin [chloroplast] + [GL0501] MGDG(18:2(9Z,12Z)/16:2(7Z,10Z)), prokaryotic [chloroplastMembrane] + 69.0637 prot_G01527 [chloroplast] -> 2 H2O, water [chloroplast] + 2 Oxidized ferredoxin [chloroplast] + [GL0501] MGDG(18:3(9Z,12Z,15Z)/16:2(7Z,10Z)), prokaryotic [chloroplastMembrane] | several | 1.14.19.35 | ATIshikawa_5G14310 | -
omega-6 fatty acid desaturase, chloroplastic | O2, oxygen [chloroplast] + 2 H+, proton [chloroplast] + 2 Reduced ferredoxin [chloroplast] + [GL0501] MGDG(18:1(9Z)/16:1(7Z)), prokaryotic [chloroplastMembrane] + 91.6688 prot_G01076 [chloroplast] -> 2 H2O, water [chloroplast] + 2 Oxidized ferredoxin [chloroplast] + [GL0501] MGDG(18:1(9Z)/16:2(7Z,10Z)), prokaryotic [chloroplastMembrane] | several | 1.14.19.23 | ATIshikawa_4G38520 | -
omega-6 fatty acid desaturase, chloroplastic | O2, oxygen [chloroplast] + 2 H+, proton [chloroplast] + 2 Reduced ferredoxin [chloroplast] + [GL0501] MGDG(18:1(9Z)/16:2(7Z,10Z)), prokaryotic [chloroplastMembrane] + 91.6688 prot_G01076 [chloroplast] -> 2 H2O, water [chloroplast] + 2 Oxidized ferredoxin [chloroplast] + [GL0501] MGDG(18:2(9Z,12Z)/16:2(7Z,10Z)), prokaryotic [chloroplastMembrane] | several | 1.14.19.23 | ATIshikawa_4G38520 | -
omega-6 fatty acid desaturase, chloroplastic | O2, oxygen [chloroplast] + 2 H+, proton [chloroplast] + 2 Reduced ferredoxin [chloroplast] + [GL0501] DGDG(18:1(9Z)/16:0), prokaryotic [chloroplastMembrane] + 91.6688 prot_G01076 [chloroplast] -> 2 H2O, water [chloroplast] + 2 Oxidized ferredoxin [chloroplast] + [GL0501] DGDG(18:2(9Z,12Z)/16:0), prokaryotic [chloroplastMembrane] | several | 1.14.19.23 | ATIshikawa_4G38520 | -
sn-2 acyl-lipid omega-3 desaturase, chloroplastic | O2, oxygen [chloroplast] + 2 H+, proton [chloroplast] + 2 Reduced ferredoxin [chloroplast] + [GL0501] DGDG(18:2(9Z,12Z)/16:0), prokaryotic [chloroplastMembrane] + 70.4363 prot_G00710 [chloroplast] -> 2 H2O, water [chloroplast] + 2 Oxidized ferredoxin [chloroplast] + [GL0501] DGDG(18:3(9Z,12Z,15Z)/16:0), prokaryotic [chloroplastMembrane] | several | 1.14.19.35 | ATIshikawa_3G19990 | -
sn-2 acyl-lipid omega-3 desaturase, chloroplastic | O2, oxygen [chloroplast] + 2 H+, proton [chloroplast] + 2 Reduced ferredoxin [chloroplast] + [GL0501] DGDG(18:2(9Z,12Z)/16:0), prokaryotic [chloroplastMembrane] + 69.0637 prot_G01527 [chloroplast] -> 2 H2O, water [chloroplast] + 2 Oxidized ferredoxin [chloroplast] + [GL0501] DGDG(18:3(9Z,12Z,15Z)/16:0), prokaryotic [chloroplastMembrane] | several | 1.14.19.35 | ATIshikawa_5G14310 | -
omega-6 fatty acid desaturase, chloroplastic | O2, oxygen [chloroplast] + 2 H+, proton [chloroplast] + 2 Reduced ferredoxin [chloroplast] + [GL0501] DGDG(18:1(9Z)/16:2(7Z,10Z)), prokaryotic [chloroplastMembrane] + 91.6688 prot_G01076 [chloroplast] -> 2 H2O, water [chloroplast] + 2 Oxidized ferredoxin [chloroplast] + [GL0501] DGDG(18:2(9Z,12Z)/16:2(7Z,10Z)), prokaryotic [chloroplastMembrane] | several | 1.14.19.23 | ATIshikawa_4G38520 | -
sn-2 acyl-lipid omega-3 desaturase, chloroplastic | O2, oxygen [chloroplast] + 2 H+, proton [chloroplast] + 2 Reduced ferredoxin [chloroplast] + [GL0501] DGDG(18:2(9Z,12Z)/16:2(7Z,10Z)), prokaryotic [chloroplastMembrane] + 70.4363 prot_G00710 [chloroplast] -> 2 H2O, water [chloroplast] + 2 Oxidized ferredoxin [chloroplast] + [GL0501] DGDG(18:3(9Z,12Z,15Z)/16:2(7Z,10Z)), prokaryotic [chloroplastMembrane] | several | 1.14.19.35 | ATIshikawa_3G19990 | -
sn-2 acyl-lipid omega-3 desaturase, chloroplastic | O2, oxygen [chloroplast] + 2 H+, proton [chloroplast] + 2 Reduced ferredoxin [chloroplast] + [GL0501] DGDG(18:2(9Z,12Z)/16:2(7Z,10Z)), prokaryotic [chloroplastMembrane] + 69.0637 prot_G01527 [chloroplast] -> 2 H2O, water [chloroplast] + 2 Oxidized ferredoxin [chloroplast] + [GL0501] DGDG(18:3(9Z,12Z,15Z)/16:2(7Z,10Z)), prokaryotic [chloroplastMembrane] | several | 1.14.19.35 | ATIshikawa_5G14310 | -
omega-6 fatty acid desaturase, chloroplastic | O2, oxygen [chloroplast] + 2 H+, proton [chloroplast] + 2 Reduced ferredoxin [chloroplast] + [GL0501] DGDG(16:1(7Z)/16:1(7Z)) [chloroplastMembrane] + 91.6688 prot_G01076 [chloroplast] -> 2 H2O, water [chloroplast] + 2 Oxidized ferredoxin [chloroplast] + [GL0501] DGDG(16:1(7Z)_16:2(7Z,10Z)) [chloroplastMembrane] | several | 1.14.19.23 | ATIshikawa_4G38520 | -
omega-6 fatty acid desaturase, chloroplastic | O2, oxygen [chloroplast] + 2 H+, proton [chloroplast] + 2 Reduced ferredoxin [chloroplast] + [GL0501] DGDG(16:1(7Z)_16:2(7Z,10Z)) [chloroplastMembrane] + 91.6688 prot_G01076 [chloroplast] -> 2 H2O, water [chloroplast] + 2 Oxidized ferredoxin [chloroplast] + [GL0501] DGDG(16:2(7Z,10Z)/16:2(7Z,10Z)) [chloroplastMembrane] | several | 1.14.19.23 | ATIshikawa_4G38520 | -
sn-2 acyl-lipid omega-3 desaturase, chloroplastic | O2, oxygen [chloroplast] + 2 H+, proton [chloroplast] + 2 Reduced ferredoxin [chloroplast] + [GL0501] DGDG(16:2(7Z,10Z)/16:2(7Z,10Z)) [chloroplastMembrane] + 70.4363 prot_G00710 [chloroplast] -> 2 H2O, water [chloroplast] + 2 Oxidized ferredoxin [chloroplast] + [GL0501] DGDG(16:2(7Z,10Z)/16:3(7Z,10Z,13Z)) [chloroplastMembrane] | several | 1.14.19.35 | ATIshikawa_3G19990 | -
sn-2 acyl-lipid omega-3 desaturase, chloroplastic | O2, oxygen [chloroplast] + 2 H+, proton [chloroplast] + 2 Reduced ferredoxin [chloroplast] + [GL0501] DGDG(16:2(7Z,10Z)/16:2(7Z,10Z)) [chloroplastMembrane] + 69.0637 prot_G01527 [chloroplast] -> 2 H2O, water [chloroplast] + 2 Oxidized ferredoxin [chloroplast] + [GL0501] DGDG(16:2(7Z,10Z)/16:3(7Z,10Z,13Z)) [chloroplastMembrane] | several | 1.14.19.35 | ATIshikawa_5G14310 | -
sn-2 acyl-lipid omega-3 desaturase, chloroplastic | O2, oxygen [chloroplast] + 2 H+, proton [chloroplast] + 2 Reduced ferredoxin [chloroplast] + [GL0501] DGDG(18:2(9Z,12Z)/16:3(7Z,10Z,13Z)), prokaryotic [chloroplastMembrane] + 70.4363 prot_G00710 [chloroplast] -> 2 H2O, water [chloroplast] + 2 Oxidized ferredoxin [chloroplast] + [GL0501] DGDG(18:3(9Z,12Z,15Z)/16:3(7Z,10Z,13Z)), prokaryotic [chloroplastMembrane] | several | 1.14.19.35 | ATIshikawa_3G19990 | -
sn-2 acyl-lipid omega-3 desaturase, chloroplastic | O2, oxygen [chloroplast] + 2 H+, proton [chloroplast] + 2 Reduced ferredoxin [chloroplast] + [GL0501] DGDG(18:2(9Z,12Z)/16:3(7Z,10Z,13Z)), prokaryotic [chloroplastMembrane] + 69.0637 prot_G01527 [chloroplast] -> 2 H2O, water [chloroplast] + 2 Oxidized ferredoxin [chloroplast] + [GL0501] DGDG(18:3(9Z,12Z,15Z)/16:3(7Z,10Z,13Z)), prokaryotic [chloroplastMembrane] | several | 1.14.19.35 | ATIshikawa_5G14310 | -
digalactosyldiacylglycerol synthase | UDP-alpha-D-galactose [chloroplast] + [GL0501] MGDG(16:0/16:0) [chloroplastMembrane] + 0.44695 prot_standard [chloroplast] -> Uridine diphosphate [chloroplast] + H+, proton [chloroplast] + [GL0501] DGDG(16:0/16:0) [chloroplastMembrane] | several | 2.4.1.241 | - | -
monogalactosyldiacylglycerol synthase | UDP-alpha-D-galactose [chloroplast] + [GL0201] DG(18:1(9Z)/16:0), prokaryotic [chloroplastMembrane] + 0.44695 prot_standard [chloroplast] -> Uridine diphosphate [chloroplast] + H+, proton [chloroplast] + [GL0501] MGDG(18:1(9Z)/16:0), prokaryotic [chloroplastMembrane] | several | 2.4.1.46 | - | -

Genes: ATIshikawa_3G24970, ATIshikawa_4G38520, ATIshikawa_3G19990, ATIshikawa_5G14310

Subsystem: galactolipid synthesis, prokaryotic pathway